Vitamin B12 metabolism in Corynebacterium ureicelerivorans
Subsystem of Corynebacterium_ureicelerivorans (opencobra/cobratoolbox), a genome-scale metabolic model of Corynebacterium ureicelerivorans. It holds 10 reactions and 4 genes.

- ATP + Cobinamide + H+ <=> Adenosyl cobinamide + triphosphate(5-) in the cytosol. Cobinamide adenyltransferase (EC 2.5.1.17), encoded by unknown gene.
- Adenosyl cobinamide + ATP => Adenosyl cobinamide phosphate + ADP + H+ in the cytosol. Adenosyl cobinamide kinase (EC 2.7.1.156), encoded by unknown gene.
- Adenosyl cobinamide phosphate + GTP + H+ => Adenosine-GDP-cobinamide + Diphosphate in the cytosol. Adenosyl cobinamide phosphate guanyltransferase (EC 2.7.7.62), encoded by unknown gene.
- Adenosine-GDP-cobinamide + N1-(alpha-D-ribosyl)-5,6-dimethylbenzimidazole => Adenosylcobalamin + GMP + H+ in the cytosol. Adenosylcobalamin 5-phosphate synthase (EC 2.7.8.26), encoded by unknown gene.
- cobalt-precorrin 8 <=> Cobyrinate in the cytosol. precorrin-8X methylmutase (EC 5.4.99.60), encoded by g.244935.CDS.1141.
- H+ + Precorrin 8 => Hydrogenobyrinate in the cytosol. precorrin-8X methylmutase (EC 5.4.99.61), encoded by g.244935.CDS.1141.
- N1-(5-Phospho-alpha-D-ribosyl)-5,6-dimethylbenzimidazole + H2O => phosphate + N1-(alpha-D-ribosyl)-5,6-dimethylbenzimidazole in the cytosol. alpha-ribazole 5-phosphate phosphatase (EC 3.1.3.73), encoded by unknown gene.
- Co2+ + sirohydrochlorin => cobalt-precorrin 2 + H+ in the cytosol. sirohydrochlorin cobaltochelatase, irreversible, encoded by g.244935.CDS.1002.
- S-Adenosyl-L-methionine + Uroporphyrinogen III <=> S-Adenosyl-L-homocysteine + H+ + Precorrin 1 in the cytosol. S adenosyl L methionine uroporphyrinogen III C methyltransferase, encoded by g.244935.CDS.230 or g.244935.CDS.1939.
- S-Adenosyl-L-methionine + Precorrin 1 <=> S-Adenosyl-L-homocysteine + dihydrosirohydrochlorin in the cytosol. S adenosyl L methionine precorrin 1 C methyltransferase, encoded by g.244935.CDS.230 or g.244935.CDS.1939.

Genes: g.244935.CDS.1141, g.244935.CDS.230, g.244935.CDS.1939, g.244935.CDS.1002